L-aspartate degradation II (aerobic) in an organism or community that the file does not name
Subsystem of Fischerella-sp-NIES-3754 (paromita98/RECONSTRUCTION-OF-GENOME-SCALE-METABOLIC-MODEL), a genome-scale metabolic model of an organism or community that the file does not name. It holds 4 reactions and 2 genes.

1. L-Glutamate:ammonia ligase (ADP-forming) (rxn00187_c0), EC 6.3.1.2
   NH3 + ATP + L-Glutamate -> Phosphate + H+ + ADP + L-Glutamine  (cytosol)
   Genes: NZ_AP017305_1_2644785_2646191
   KEGG R00253; MetaNetX MNXR100024

2. L-Aspartate ammonia-lyase (rxn00347_c0), EC 4.3.1.1
   L-Aspartate -> NH3 + Fumarate  (cytosol)
   Genes: NZ_AP017305_1_2090462_2089098
   KEGG R00490; MetaNetX MNXR96099

3. glutamine synthetase, putative (rxn31278_c0), EC 6.3.1.2
   NH3 + ATP + Undecaprenyl-diphospho-N-acetylmuramoyl-(N-acetylglucosamine)-L-alanyl-D-glutamyl-L-lysyl-D-alanyl-D-alanine -> Phosphate + H+ + ADP + Undecaprenyl-diphospho-N-acetylmuramoyl-(N-acetylglucosamine)-L-alanyl-D-glutaminyl-L-lysyl-D-alanyl-D-alanine  (cytosol)
   Genes: NZ_AP017305_1_2644785_2646191

4. glutamine synthetase, putative (rxn31279_c0), EC 6.3.1.2
   NH3 + ATP + Undecaprenyl-diphospho-N-acetylmuramoyl--N-acetylglucosamine-L-ala-D-glu-meso-2-6-diaminopimeloyl-D-ala-D-ala -> Phosphate + H+ + ADP + Undecaprenyl-diphospho-N-acetylmuramoyl-(N-acetylglucosamine)-L-alanyl-D-glutaminyl-meso-2,6-diaminopimeloyl-D-alanyl-D-alanine  (cytosol)
   Genes: NZ_AP017305_1_2644785_2646191